Pathway: Biosynthesis of cofactors - Methylophaga thalassica (part 1 of 2)
KEGG pathway mtha01240
Organism: Methylophaga thalassica (Prokaryotes > Bacteria > other Gammaproteobacteria > Methylophaga)
Projected from a reference pathway through KEGG orthologs, so not all of it need apply to this organism.
Class: Pathway map

Heme biosynthesis, plants and bacteria, glutamate => heme (module M00121, complete in this genome)
Step 1: L-Glutamate => L-Glutamyl-tRNA(Glu). tRNA(Glu) + L-Glutamate + ATP <=> L-Glutamyl-tRNA(Glu) + Diphosphate + AMP (R05578, EC 6.1.1.17). Catalysed by glutamyl-tRNA synthetase: gltX (VSX76_03955).
Step 2: L-Glutamyl-tRNA(Glu) => (S)-4-Amino-5-oxopentanoate. L-Glutamyl-tRNA(Glu) + NADPH + H+ <=> (S)-4-Amino-5-oxopentanoate + tRNA(Glu) + NADP+ (R04109, EC 1.2.1.70). Catalysed by glutamyl-tRNA reductase: hemA (VSX76_03430).
Step 3: (S)-4-Amino-5-oxopentanoate => 5-Aminolevulinate. 5-Aminolevulinate <=> (S)-4-Amino-5-oxopentanoate (R02272, EC 5.4.3.8). Catalysed by glutamate-1-semialdehyde 2,1-aminomutase: hemL (VSX76_14455).
Step 4: 5-Aminolevulinate => Porphobilinogen. 2 5-Aminolevulinate <=> Porphobilinogen + 2 H2O (R00036, EC 4.2.1.24). Catalysed by porphobilinogen synthase: hemB (VSX76_13445).
Step 5: Porphobilinogen => Hydroxymethylbilane. 4 Porphobilinogen + H2O <=> Hydroxymethylbilane + 4 Ammonia (R00084, EC 2.5.1.61). Catalysed by hydroxymethylbilane synthase: hemC (VSX76_01750).
Step 6: Hydroxymethylbilane => Uroporphyrinogen III. Hydroxymethylbilane <=> Uroporphyrinogen III + H2O (R03165, EC 4.2.1.75). Catalysed by uroporphyrinogen-III synthase: VSX76_01745.
Step 7: Uroporphyrinogen III => Coproporphyrinogen III. Uroporphyrinogen III <=> Coproporphyrinogen III + 4 CO2 (R03197, EC 4.1.1.37). Catalysed by uroporphyrinogen decarboxylase: hemE (VSX76_02450).
Step 8: Coproporphyrinogen III => Protoporphyrinogen IX. Coproporphyrinogen III + Oxygen <=> Protoporphyrinogen IX + 2 CO2 + 2 H2O (R03220, EC 1.3.3.3). Catalysed by coproporphyrinogen III oxidase: hemF (VSX76_03420). Alternatively: Coproporphyrinogen III + 2 S-Adenosyl-L-methionine <=> Protoporphyrinogen IX + 2 CO2 + 2 L-Methionine + 2 5'-Deoxyadenosine (R06895, EC 1.3.98.3). Catalysed by oxygen-independent coproporphyrinogen III oxidase: hemN (VSX76_03405).
Step 9: Protoporphyrinogen IX => Protoporphyrin. Protoporphyrinogen IX + 3 Acceptor <=> Protoporphyrin + 3 Reduced acceptor (R12605, EC 1.3.99.-). Catalysed by protoporphyrinogen IX oxidase: hemJ (VSX76_05270).
Step 10: Protoporphyrin => Heme. Protoporphyrin + Fe2+ <=> Heme + 2 H+ (R00310, EC 4.98.1.1). Catalysed by protoporphyrin/coproporphyrin ferrochelatase: hemH (VSX76_14675).

Cobalamin biosynthesis, cobyrinate a,c-diamide => cobalamin (module M00122, complete in this genome)
Step 1: Cob(II)yrinate a,c diamide => Adenosyl cobyrinate a,c diamide. 2 ATP + 2 Cob(II)yrinate a,c diamide + [Reduced NADPH---hemoprotein reductase] <=> 2 Triphosphate + 2 Adenosyl cobyrinate a,c diamide + [Oxidized NADPH---hemoprotein reductase] (R12184, EC 2.5.1.17). Catalysed by cob(I)alamin adenosyltransferase: cobO (VSX76_11715).
Step 2: Adenosyl cobyrinate a,c diamide => Adenosyl cobyrinate hexaamide. Adenosyl cobyrinate a,c diamide + 4 L-Glutamine + 4 ATP + 4 H2O <=> Adenosyl cobyrinate hexaamide + 4 L-Glutamate + 4 Orthophosphate + 4 ADP (R05225, EC 6.3.5.10). Catalysed by adenosylcobyric acid synthase: VSX76_11695.
Step 3: Adenosyl cobyrinate hexaamide => Adenosyl cobinamide. ATP + Adenosyl cobyrinate hexaamide + (R)-1-Aminopropan-2-ol <=> ADP + Orthophosphate + Adenosyl cobinamide (R07302, EC 6.3.1.10). Catalysed by cobalamin biosynthesis protein CobC: cobD (VSX76_11690); adenosylcobinamide-phosphate synthase: cbiB (VSX76_11685).
Step 4: Adenosyl cobinamide => Adenosyl cobinamide phosphate. Adenosyl cobinamide + ATP <=> Adenosyl cobinamide phosphate + ADP (R05221, EC 2.7.1.156). Catalysed by adenosylcobinamide kinase / adenosylcobinamide-phosphate guanylyltransferase: cobU (VSX76_11700). Alternatively: Adenosyl cobinamide + GTP <=> Adenosyl cobinamide phosphate + GDP (R06558, EC 2.7.1.156). Catalysed by adenosylcobinamide kinase / adenosylcobinamide-phosphate guanylyltransferase: cobU.
Alternative to steps 3-4: Adenosyl cobyrinate hexaamide => Adenosyl cobinamide phosphate. Adenosyl cobyrinate hexaamide + D-1-Aminopropan-2-ol O-phosphate + ATP <=> Adenosyl cobinamide phosphate + ADP + Orthophosphate (R06529, EC 6.3.1.10). Catalysed by cobalamin biosynthesis protein CobC: cobD; adenosylcobinamide-phosphate synthase: cbiB.
Step 5: Adenosyl cobinamide phosphate => Adenosine-GDP-cobinamide. Adenosyl cobinamide phosphate + GTP <=> Adenosine-GDP-cobinamide + Diphosphate (R05222, EC 2.7.7.62). Catalysed by adenosylcobinamide kinase / adenosylcobinamide-phosphate guanylyltransferase: cobU.
Step 6: New starting compound: Dimethylbenzimidazole => N1-(5-Phospho-alpha-D-ribosyl)-5,6-dimethylbenzimidazole. Nicotinate D-ribonucleotide + Dimethylbenzimidazole <=> Nicotinate + N1-(5-Phospho-alpha-D-ribosyl)-5,6-dimethylbenzimidazole + H+ (R04148, EC 2.4.2.21). Catalysed by nicotinate-nucleotide--dimethylbenzimidazole phosphoribosyltransferase: cobT (VSX76_11705).
Step 7: N1-(5-Phospho-alpha-D-ribosyl)-5,6-dimethylbenzimidazole => alpha-Ribazole. N1-(5-Phospho-alpha-D-ribosyl)-5,6-dimethylbenzimidazole + H2O <=> alpha-Ribazole + Orthophosphate (R04594, EC 3.1.3.73). Catalysed by alpha-ribazole phosphatase: VSX76_06265.
Step 8: Adenosine-GDP-cobinamide + alpha-Ribazole => Cobamide coenzyme. Cobamide coenzyme + GMP <=> Adenosine-GDP-cobinamide + alpha-Ribazole (R05223, EC 2.7.8.26). Catalysed by adenosylcobinamide-GDP ribazoletransferase: VSX76_11710.

Pimeloyl-ACP biosynthesis, BioC-BioH pathway, malonyl-ACP => pimeloyl-ACP (module M00572, complete in this genome)
Step 1: Malonyl-[acyl-carrier protein] => Malonyl-[acp] methyl ester. S-Adenosyl-L-methionine + Malonyl-[acyl-carrier protein] <=> S-Adenosyl-L-homocysteine + Malonyl-[acp] methyl ester (R09543, EC 2.1.1.197). Catalysed by malonyl-CoA O-methyltransferase: bioC (VSX76_14105).
Step 2: Malonyl-[acp] methyl ester => 3-Ketoglutaryl-[acp] methyl ester. Malonyl-[acp] methyl ester + Malonyl-[acyl-carrier protein] <=> 3-Ketoglutaryl-[acp] methyl ester + CO2 + Acyl-carrier protein (R10115, EC 2.3.1.179, 2.3.1.41). Catalysed by 3-oxoacyl-[acyl-carrier-protein] synthase I: fabB (VSX76_05900); 3-oxoacyl-[acyl-carrier-protein] synthase II: fabF (VSX76_09810).
Step 3: 3-Ketoglutaryl-[acp] methyl ester => 3-Hydroxyglutaryl-[acp] methyl ester. 3-Ketoglutaryl-[acp] methyl ester + NADPH + H+ <=> 3-Hydroxyglutaryl-[acp] methyl ester + NADP+ (R10116, EC 1.1.1.100). Catalysed by 3-oxoacyl-[acyl-carrier protein] reductase: fabG (VSX76_06640), fabG (VSX76_09800).
Step 4: 3-Hydroxyglutaryl-[acp] methyl ester => Enoylglutaryl-[acp] methyl ester. 3-Hydroxyglutaryl-[acp] methyl ester <=> Enoylglutaryl-[acp] methyl ester + H2O (R10117, EC 4.2.1.59). Catalysed by 3-hydroxyacyl-[acyl-carrier-protein] dehydratase: fabZ (VSX76_05840).
Step 5: Enoylglutaryl-[acp] methyl ester => Glutaryl-[acp] methyl ester. Enoylglutaryl-[acp] methyl ester + NADPH + H+ <=> Glutaryl-[acp] methyl ester + NADP+ (R10118, EC 1.3.1.10). Catalysed by enoyl-[acyl-carrier protein] reductase I: VSX76_07980.
Step 6: Glutaryl-[acp] methyl ester => 3-Ketopimeloyl-[acp] methyl ester. Glutaryl-[acp] methyl ester + Malonyl-[acyl-carrier protein] <=> 3-Ketopimeloyl-[acp] methyl ester + CO2 + Acyl-carrier protein (R10119, EC 2.3.1.179, 2.3.1.41). Catalysed by 3-oxoacyl-[acyl-carrier-protein] synthase I: fabB; 3-oxoacyl-[acyl-carrier-protein] synthase II: fabF.
Step 7: 3-Ketopimeloyl-[acp] methyl ester => 3-Hydroxypimeloyl-[acp] methyl ester. 3-Ketopimeloyl-[acp] methyl ester + NADPH + H+ <=> 3-Hydroxypimeloyl-[acp] methyl ester + NADP+ (R10120, EC 1.1.1.100). Catalysed by 3-oxoacyl-[acyl-carrier protein] reductase: fabG.
Step 8: 3-Hydroxypimeloyl-[acp] methyl ester => Enoylpimeloyl-[acp] methyl ester. 3-Hydroxypimeloyl-[acp] methyl ester <=> Enoylpimeloyl-[acp] methyl ester + H2O (R10121, EC 4.2.1.59). Catalysed by 3-hydroxyacyl-[acyl-carrier-protein] dehydratase: fabZ.
Step 9: Enoylpimeloyl-[acp] methyl ester => Pimeloyl-[acyl-carrier protein] methyl ester. Enoylpimeloyl-[acp] methyl ester + NADPH + H+ <=> Pimeloyl-[acyl-carrier protein] methyl ester + NADP+ (R10122, EC 1.3.1.10). Catalysed by enoyl-[acyl-carrier protein] reductase I: VSX76_07980.
Step 10: Pimeloyl-[acyl-carrier protein] methyl ester => Pimeloyl-[acyl-carrier protein]. Pimeloyl-[acyl-carrier protein] methyl ester + H2O <=> Pimeloyl-[acyl-carrier protein] + Methanol (R09725, EC 3.1.1.85). Catalysed by pimeloyl-[acyl-carrier protein] methyl ester esterase: bioH (VSX76_14110).

Ubiquinone biosynthesis, prokaryotes, chorismate (+ polyprenyl-PP) => ubiquinol (module M00117, complete in this genome)
Step 1: Chorismate <=> 4-Hydroxybenzoate. 4-Hydroxybenzoate + Pyruvate <=> Chorismate (R01302, EC 4.1.3.40). Catalysed by chorismate lyase: VSX76_14155.
Step 2: 4-Hydroxybenzoate + all-trans-Polyprenyl diphosphate => 4-Hydroxy-3-polyprenylbenzoate. all-trans-Polyprenyl diphosphate + 4-Hydroxybenzoate <=> 4-Hydroxy-3-polyprenylbenzoate + Diphosphate (R05000, EC 2.5.1.39). Catalysed by 4-hydroxybenzoate polyprenyltransferase: ubiA (VSX76_14150).
Step 3: 4-Hydroxy-3-polyprenylbenzoate => 2-Polyprenylphenol. 2-Polyprenylphenol + CO2 <=> 4-Hydroxy-3-polyprenylbenzoate (R04985, EC 4.1.1.98). Catalysed by 4-hydroxy-3-polyprenylbenzoate decarboxylase: ubiD (VSX76_14760); flavin prenyltransferase: VSX76_04750.
Step 4: 2-Polyprenylphenol => 2-Polyprenyl-6-hydroxyphenol. 2-Polyprenylphenol + NADPH + H+ + Oxygen <=> 2-Polyprenyl-6-hydroxyphenol + NADP+ + H2O (R08768, EC 1.14.13.240). Catalysed by 2-polyprenylphenol 6-hydroxylase: VSX76_13490.
Step 5: 2-Polyprenyl-6-hydroxyphenol => 2-Polyprenyl-6-methoxyphenol. 2-Polyprenyl-6-hydroxyphenol + S-Adenosyl-L-methionine <=> 2-Polyprenyl-6-methoxyphenol + S-Adenosyl-L-homocysteine (R08769, EC 2.1.1.222). Catalysed by 2-polyprenyl-6-hydroxyphenyl methylase / 3-demethylubiquinone-9 3-methyltransferase: ubiG (VSX76_05065).
Step 6: 2-Polyprenyl-6-methoxyphenol => 2-Methoxy-6-all-trans-polyprenyl-1,4-benzoquinol. 2-Polyprenyl-6-methoxyphenol + Oxygen <=> 2-Methoxy-6-all-trans-polyprenyl-1,4-benzoquinol + H2O (R12658, EC 1.14.13.-). Catalysed by 2-octaprenyl-6-methoxyphenol hydroxylase: ubiH (VSX76_13485).
Step 7: 2-Methoxy-6-all-trans-polyprenyl-1,4-benzoquinol => 5-Methoxy-2-methyl-3-(all-trans-polyprenyl)benzene-1,4-diol. S-Adenosyl-L-methionine + 2-Methoxy-6-all-trans-polyprenyl-1,4-benzoquinol <=> S-Adenosyl-L-homocysteine + 5-Methoxy-2-methyl-3-(all-trans-polyprenyl)benzene-1,4-diol (R09737, EC 2.1.1.201). Catalysed by demethylmenaquinone methyltransferase / 2-methoxy-6-polyprenyl-1,4-benzoquinol methylase: ubiE (VSX76_04780).
Step 8: 5-Methoxy-2-methyl-3-(all-trans-polyprenyl)benzene-1,4-diol => 3-Demethylubiquinol. 5-Methoxy-2-methyl-3-(all-trans-polyprenyl)benzene-1,4-diol + Reduced acceptor + Oxygen <=> 3-Demethylubiquinol + Acceptor + H2O (R12067, EC 1.14.99.60). Catalysed by 3-demethoxyubiquinol 3-hydroxylase: coq7 (VSX76_12090).
Step 9: 3-Demethylubiquinol => Ubiquinol. S-Adenosyl-L-methionine + 3-Demethylubiquinol <=> S-Adenosyl-L-homocysteine + Ubiquinol (R12657, EC 2.1.1.64). Catalysed by 2-polyprenyl-6-hydroxyphenyl methylase / 3-demethylubiquinone-9 3-methyltransferase: ubiG.

Siroheme biosynthesis, glutamyl-tRNA => siroheme (module M00846, complete in this genome)
Step 1: L-Glutamyl-tRNA(Glu) => (S)-4-Amino-5-oxopentanoate. Reaction R04109 (hemA), as in step 2 of module M00121.
Step 2: (S)-4-Amino-5-oxopentanoate => 5-Aminolevulinate. Reaction R02272 (hemL), as in step 3 of module M00121.
Step 3: 5-Aminolevulinate => Porphobilinogen. Reaction R00036 (hemB), as in step 4 of module M00121.
Step 4: Porphobilinogen => Hydroxymethylbilane. Reaction R00084 (hemC), as in step 5 of module M00121.
Step 5: Hydroxymethylbilane => Uroporphyrinogen III. Reaction R03165 (VSX76_01745), as in step 6 of module M00121.
Step 6: Uroporphyrinogen III => Precorrin 2. 2 S-Adenosyl-L-methionine + Uroporphyrinogen III <=> 2 S-Adenosyl-L-homocysteine + Precorrin 2 (R03194, EC 2.1.1.107). Catalysed by uroporphyrin-III C-methyltransferase / precorrin-2 dehydrogenase / sirohydrochlorin ferrochelatase: cysG (VSX76_07805); uroporphyrin-III C-methyltransferase: VSX76_01740.
Step 7: Precorrin 2 => Sirohydrochlorin. Precorrin 2 + NAD+ <=> Sirohydrochlorin + NADH + H+ (R03947, EC 1.3.1.76). Catalysed by uroporphyrin-III C-methyltransferase / precorrin-2 dehydrogenase / sirohydrochlorin ferrochelatase: cysG.
Step 8: Sirohydrochlorin => Siroheme. Siroheme + 2 H+ <=> Fe2+ + Sirohydrochlorin (R02864, EC 4.99.1.4). Catalysed by uroporphyrin-III C-methyltransferase / precorrin-2 dehydrogenase / sirohydrochlorin ferrochelatase: cysG.

Pyrimidine ribonucleotide biosynthesis, UMP => UDP/UTP,CDP/CTP (module M00052, complete in this genome)
Step 1: UMP <=> UDP. ATP + UMP <=> ADP + UDP (R00158, EC 2.7.4.22). Catalysed by uridylate kinase: pyrH (VSX76_05795).
Step 2: UDP <=> UTP. ATP + UDP <=> ADP + UTP (R00156, EC 2.7.4.6). Catalysed by nucleoside-diphosphate kinase: ndk (VSX76_12035).
Step 3: UTP => CTP. ATP + UTP + Ammonia <=> ADP + Orthophosphate + CTP (R00571, EC 6.3.4.2). Catalysed by CTP synthase: VSX76_07765. Alternatively: ATP + UTP + L-Glutamine + H2O <=> ADP + Orthophosphate + CTP + L-Glutamate (R00573, EC 6.3.4.2). Catalysed by CTP synthase: VSX76_07765.
Step 4: CTP <=> CDP. ATP + CDP <=> ADP + CTP (R00570, EC 2.7.4.6). Catalysed by nucleoside-diphosphate kinase: ndk.

NAD biosynthesis, aspartate => quinolinate => NAD (module M00115, complete in this genome)
Step 1: L-Aspartate => Iminoaspartate. L-Aspartate + Oxygen <=> Iminoaspartate + Hydrogen peroxide (R00481, EC 1.4.3.16). Catalysed by L-aspartate oxidase: nadB (VSX76_06860).
Step 2: Iminoaspartate => Quinolinate. Quinolinate + 2 H2O + Orthophosphate <=> Iminoaspartate + Glycerone phosphate (R04292, EC 2.5.1.72). Catalysed by quinolinate synthase: nadA (VSX76_04050).
Step 3: Quinolinate => Nicotinate D-ribonucleotide. Nicotinate D-ribonucleotide + Diphosphate + CO2 <=> Quinolinate + 5-Phospho-alpha-D-ribose 1-diphosphate (R03348, EC 2.4.2.19). Catalysed by nicotinate-nucleotide pyrophosphorylase (carboxylating): nadC (VSX76_07820).
Step 4: Nicotinate D-ribonucleotide => Deamino-NAD+. ATP + Nicotinate D-ribonucleotide <=> Diphosphate + Deamino-NAD+ (R03005, EC 2.7.7.18). Catalysed by nicotinate-nucleotide adenylyltransferase: nadD (VSX76_06445).
Step 5: Deamino-NAD+ => NAD+. ATP + Deamino-NAD+ + L-Glutamine + H2O <=> AMP + Diphosphate + NAD+ + L-Glutamate (R00257, EC 6.3.5.1). Catalysed by NAD+ synthase (glutamine-hydrolysing): VSX76_06800.

Coenzyme A biosynthesis, pantothenate => CoA (module M00120, complete in this genome)
Step 1: Pantothenate => D-4'-Phosphopantothenate. ATP + Pantothenate <=> ADP + D-4'-Phosphopantothenate (R03018, EC 2.7.1.33). Catalysed by type III pantothenate kinase: VSX76_06335.
Step 2: D-4'-Phosphopantothenate => (R)-4'-Phosphopantothenoyl-L-cysteine. CTP + D-4'-Phosphopantothenate + L-Cysteine <=> CMP + Diphosphate + (R)-4'-Phosphopantothenoyl-L-cysteine (R04231, EC 6.3.2.5). Catalysed by phosphopantothenoylcysteine decarboxylase / phosphopantothenate---cysteine ligase: coaBC (VSX76_04350).
Step 3: (R)-4'-Phosphopantothenoyl-L-cysteine => Pantetheine 4'-phosphate. (R)-4'-Phosphopantothenoyl-L-cysteine <=> Pantetheine 4'-phosphate + CO2 (R03269, EC 4.1.1.36). Catalysed by phosphopantothenoylcysteine decarboxylase / phosphopantothenate---cysteine ligase: coaBC.
Step 4: Pantetheine 4'-phosphate => Dephospho-CoA. ATP + Pantetheine 4'-phosphate <=> Diphosphate + Dephospho-CoA (R03035, EC 2.7.7.3). Catalysed by pantetheine-phosphate adenylyltransferase: coaD (VSX76_06415).
Step 5: Dephospho-CoA => CoA. ATP + Dephospho-CoA <=> ADP + CoA (R00130, EC 2.7.1.24). Catalysed by dephospho-CoA kinase: coaE (VSX76_04065).

Biotin biosynthesis, pimeloyl-ACP/CoA => biotin (module M00123, complete in this genome)
Step 1: Pimeloyl-[acyl-carrier protein] => 8-Amino-7-oxononanoate. Pimeloyl-[acyl-carrier protein] + L-Alanine <=> 8-Amino-7-oxononanoate + Acyl-carrier protein + CO2 (R10124, EC 2.3.1.47). Catalysed by 8-amino-7-oxononanoate synthase: bioF (VSX76_14115).
Step 2: New starting compound: Pimeloyl-CoA => 8-Amino-7-oxononanoate. Pimeloyl-CoA + L-Alanine <=> 8-Amino-7-oxononanoate + CoA + CO2 (R03210, EC 2.3.1.47). Catalysed by 8-amino-7-oxononanoate synthase: bioF.
Step 3: 8-Amino-7-oxononanoate => 7,8-Diaminononanoate. S-Adenosyl-L-methionine + 8-Amino-7-oxononanoate <=> S-Adenosyl-4-methylthio-2-oxobutanoate + 7,8-Diaminononanoate (R03231, EC 2.6.1.62). Catalysed by adenosylmethionine---8-amino-7-oxononanoate aminotransferase: bioA (VSX76_07655).
Step 4: 7,8-Diaminononanoate => Dethiobiotin. ATP + 7,8-Diaminononanoate + CO2 <=> ADP + Orthophosphate + Dethiobiotin (R03182, EC 6.3.3.3). Catalysed by dethiobiotin synthetase: bioD (VSX76_14100).
Step 5: Dethiobiotin => Biotin. Dethiobiotin + Sulfur donor + 2 S-Adenosyl-L-methionine + 2 e- + 2 H+ <=> Biotin + 2 L-Methionine + 2 5'-Deoxyadenosine (R01078, EC 2.8.1.6). Catalysed by biotin synthase: bioB (VSX76_14120).

Molybdenum cofactor biosynthesis, GTP => molybdenum cofactor (module M00880, complete in this genome)
Step 1: GTP => (8S)-3',8-Cyclo-7,8-dihydroguanosine 5'-triphosphate. GTP + S-Adenosyl-L-methionine + Reduced acceptor <=> (8S)-3',8-Cyclo-7,8-dihydroguanosine 5'-triphosphate + 5'-Deoxyadenosine + L-Methionine + Acceptor (R09394, EC 4.1.99.22). Catalysed by GTP 3',8-cyclase: moaA (VSX76_08495).
Step 2: (8S)-3',8-Cyclo-7,8-dihydroguanosine 5'-triphosphate => Precursor Z. (8S)-3',8-Cyclo-7,8-dihydroguanosine 5'-triphosphate + H2O <=> Precursor Z + Diphosphate (R11372, EC 4.6.1.17). Catalysed by cyclic pyranopterin monophosphate synthase: moaC (VSX76_14740).
Step 3: Precursor Z => Molybdopterin. Precursor Z + 2 Thiocarboxy-[sulfur-carrier protein] <=> Molybdopterin + 2 Sulfur-carrier protein (R09395, EC 2.8.1.12). Catalysed by molybdopterin synthase catalytic subunit: VSX76_14750.
Step 4: Molybdopterin => Adenylated molybdopterin. ATP + Molybdopterin <=> Diphosphate + Adenylated molybdopterin (R09726, EC 2.7.7.75). Catalysed by molybdopterin adenylyltransferase: moaB (VSX76_05215).
Step 5: Adenylated molybdopterin => Molybdoenzyme molybdenum cofactor. Adenylated molybdopterin + Molybdate <=> Molybdoenzyme molybdenum cofactor + AMP + H2O (R09735, EC 2.10.1.1). Catalysed by molybdopterin molybdotransferase: VSX76_05995.

Adenine ribonucleotide biosynthesis, IMP => ADP,ATP (module M00049, complete in this genome)
Step 1: IMP => N6-(1,2-Dicarboxyethyl)-AMP. GTP + IMP + L-Aspartate <=> GDP + Orthophosphate + N6-(1,2-Dicarboxyethyl)-AMP (R01135, EC 6.3.4.4). Catalysed by adenylosuccinate synthase: VSX76_11895.
Step 2: N6-(1,2-Dicarboxyethyl)-AMP => AMP. N6-(1,2-Dicarboxyethyl)-AMP <=> Fumarate + AMP (R01083, EC 4.3.2.2). Catalysed by adenylosuccinate lyase: purB (VSX76_10965).
Step 3: AMP => ADP. ATP + AMP <=> 2 ADP (R00127, EC 2.7.4.3). Catalysed by adenylate kinase: VSX76_13840.
Step 4: ADP => ATP. ATP + NDP <=> ADP + Nucleoside triphosphate (R00331, EC 2.7.4.6). Catalysed by nucleoside-diphosphate kinase: ndk.

C1-unit interconversion, prokaryotes (module M00140, complete in this genome)
Step 1: Tetrahydrofolate => 5,10-Methylenetetrahydrofolate. 5,10-Methylenetetrahydrofolate + Glycine + H2O <=> Tetrahydrofolate + L-Serine (R00945, EC 2.1.2.1). Catalysed by glycine hydroxymethyltransferase: glyA (VSX76_11885).
Step 2: 5,10-Methylenetetrahydrofolate <=> 5,10-Methenyltetrahydrofolate. 5,10-Methylenetetrahydrofolate + NADP+ <=> 5,10-Methenyltetrahydrofolate + NADPH (R01220, EC 1.5.1.5). Catalysed by methylenetetrahydrofolate/methylenetetrahydromethanopterin dehydrogenase (NADP+): VSX76_03940; methylenetetrahydrofolate dehydrogenase (NADP+) / methenyltetrahydrofolate cyclohydrolase: folD (VSX76_05635).
Step 3: 5,10-Methenyltetrahydrofolate <=> 10-Formyltetrahydrofolate. 5,10-Methenyltetrahydrofolate + H2O <=> 10-Formyltetrahydrofolate + H+ (R01655, EC 3.5.4.9). Catalysed by methylenetetrahydrofolate dehydrogenase (NADP+) / methenyltetrahydrofolate cyclohydrolase: folD.
Step 4: 10-Formyltetrahydrofolate => Tetrahydrofolate. Tetrahydrofolate + Formate + ATP <=> ADP + Orthophosphate + 10-Formyltetrahydrofolate (R00943, EC 6.3.4.3). Catalysed by formate--tetrahydrofolate ligase: VSX76_04755.

Lipoic acid biosynthesis, plants and bacteria, octanoyl-ACP => dihydrolipoyl-E2/H (module M00881, complete in this genome)
Step 1: Octanoyl-[acp] => [Lipoyl-carrier protein E2]-N6-octanoyl-L-lysine. Octanoyl-[acp] + Lipoyl-carrier protein E2 <=> [Lipoyl-carrier protein E2]-N6-octanoyl-L-lysine + Acyl-carrier protein (R12427, EC 2.3.1.181). Catalysed by lipoyl(octanoyl) transferase: lipB (VSX76_12955).
Step 2: [Lipoyl-carrier protein E2]-N6-octanoyl-L-lysine => Enzyme N6-(dihydrolipoyl)lysine. [Lipoyl-carrier protein E2]-N6-octanoyl-L-lysine + [Fe-S] cluster scaffold protein carrying a [4Fe-4S]2+ cluster + 2 S-Adenosyl-L-methionine + 2 Reduced [2Fe-2S] ferredoxin + 8 H+ <=> Enzyme N6-(dihydrolipoyl)lysine + [Fe-S] cluster scaffold protein + 2 Hydrogen sulfide + 4 Fe2+ + 2 L-Methionine + 2 5'-Deoxyadenosine + 2 Oxidized [2Fe-2S] ferredoxin (R12423, EC 2.8.1.8). Catalysed by lipoyl synthase: lipA (VSX76_12950).
Step 3: From the substrate of step 1: Octanoyl-[acp] => [Glycine cleavage system H]-N6-octanoyl-L-lysine. Octanoyl-[acp] + Glycine cleavage system H <=> [Glycine cleavage system H]-N6-octanoyl-L-lysine + Acyl-carrier protein (R12428, EC 2.3.1.181). Catalysed by lipoyl(octanoyl) transferase: lipB.
